One subsystem of Path2Models BMID000000142684, a genome-scale metabolic model of Desulfosporosinus acidiphilus (strain DSM 22704 / JCM 16185 / SJ4): 1 reaction and 1 gene.
The model assigns no subsystems; reactions are grouped by the KEGG pathway of their KEGG reaction, so a group may be only a fragment of its pathway. Arrows are two-way because the pipeline did not curate directions.

- H2O + dTDP-4-dehydro-6-deoxy-alpha-D-glucose ⇌ dTDP-alpha-D-glucose in the intracellular. dTDPglucose 4,6-hydro-lyase (EC 4.2.1.46), encoded by Desaci_4286.

Subsystem: Biosynthesis of vancomycin group antibiotics